D-Glutamine and D-glutamate metabolism in an organism or community that the file does not name
Subsystem of allOutput (diCenzo-GC/S_meliloti_pSymA_swapping), a genome-scale metabolic model of an organism or community that the file does not name. It holds 3 reactions and 3 genes.
The model file names no subsystems; reactions are grouped by the subsystem or pathway that their identifiers have in BiGG, VMH, KEGG or MetaCyc, so a group may be only a fragment of its pathway.

reaction | equation | compartment | EC | gene rule | PMID
rxn00193_c0: L-Glutamate racemase | L-Glutamate ⇌ D-Glutamate | cytosol | 5.1.1.3 | Annotated_BL225C.CDS.8675 | -
rxn02008_c0: UDP-N-acetylmuramoyl-L-alanine:D-glutamate ligase(ADP-forming) | ATP + D-Glutamate + UDP-N-acetylmuramoyl-L-alanine → H+ + Phosphate + ADP + UDP-N-acetylmuramoyl-L-alanyl-D-glutamate | cytosol | 6.3.2.9 | Annotated_BL225C.CDS.9132 | -
rxn02286_c0: UDP-N-acetylmuramate:L-alanine ligase (ADP-forming) | ATP + L-Alanine + UDP-MurNAc → H+ + Phosphate + ADP + UDP-N-acetylmuramoyl-L-alanine | cytosol | 6.3.2.8 | Annotated_BL225C.CDS.9129 | -

Genes: Annotated_BL225C.CDS.8675, Annotated_BL225C.CDS.9132, Annotated_BL225C.CDS.9129